Transport, extracellular in Staphylococcus aureus ST228 10497 (part 1 of 2)
Subsystem of AGORA2 Staphylococcus aureus ST228 10497, a genome-scale metabolic model of Staphylococcus aureus ST228 10497, version 2.01. It holds 182 reactions and 142 genes.

1. 2-Oxobutanoate transport via proton symport, reversible
   2-Oxobutanoate [extracellular space] + H+ [extracellular space] ⇌ 2-Oxobutanoate [cytosol] + H+ [cytosol]

2. Acetaldehyde Reversible Transport
   Acetaldehyde [extracellular space] ⇌ Acetaldehyde [cytosol]

3. N-Acetyl-D-glucosamine transport via PEP:Pyr PTS, EC 2.7.1.69
   N-acetyl-D-glucosamine [extracellular space] + Phosphoenolpyruvate [cytosol] → N-acetyl-D-glucosamine 6-phosphate(2-) [cytosol] + Pyruvate [cytosol]
   Genes: (Staphylococcus_aureus_ST228_10497__.RAST.CDS.1597 or Staphylococcus_aureus_ST228_10497__.RAST.CDS.238) and (Staphylococcus_aureus_ST228_10497__.RAST.CDS.238 or Staphylococcus_aureus_ST228_10497__.RAST.CDS.1597) and unknown gene and Staphylococcus_aureus_ST228_10497__.RAST.CDS.949

4. N-acetylneuraminic acid uptake via ABC transporter
   N-acetylneuraminate [extracellular space] + ATP [cytosol] + H2O [cytosol] → N-acetylneuraminate [cytosol] + ADP [cytosol] + H+ [cytosol] + phosphate [cytosol]

5. R acetoin diffusion
   (R)-Acetoin [extracellular space] ⇌ (R)-Acetoin [cytosol]

6. acetate transporter
   Acetate [extracellular space] ⇌ Acetate [cytosol]

7. Adenosine Transport Cnt3
   Adenosine [extracellular space] + H+ [extracellular space] ⇌ Adenosine [cytosol] + H+ [cytosol]
   Genes: Staphylococcus_aureus_ST228_10497__.RAST.CDS.471

8. 2-oxoglutarate reversible transport via symport
   2-Oxoglutarate [extracellular space] + H+ [extracellular space] ⇌ 2-Oxoglutarate [cytosol] + H+ [cytosol]
   Genes: Staphylococcus_aureus_ST228_10497__.RAST.CDS.2559

9. L-alanyl-L-aspartate transport via ABC system
   L-alanyl-L-aspartate [extracellular space] + ATP [cytosol] + H2O [cytosol] → ADP [cytosol] + L-alanyl-L-aspartate [cytosol] + H+ [cytosol] + phosphate [cytosol]
   Genes: (Staphylococcus_aureus_ST228_10497__.RAST.CDS.859 or Staphylococcus_aureus_ST228_10497__.RAST.CDS.855) or (Staphylococcus_aureus_ST228_10497__.RAST.CDS.861 or Staphylococcus_aureus_ST228_10497__.RAST.CDS.853) or (Staphylococcus_aureus_ST228_10497__.RAST.CDS.854 or Staphylococcus_aureus_ST228_10497__.RAST.CDS.858) or Staphylococcus_aureus_ST228_10497__.RAST.CDS.2314 or (Staphylococcus_aureus_ST228_10497__.RAST.CDS.856 or Staphylococcus_aureus_ST228_10497__.RAST.CDS.857 or Staphylococcus_aureus_ST228_10497__.RAST.CDS.209)

10. L-alanyl-L-glutamine transport via ABC system
   L-alanyl-L-glutamine [extracellular space] + ATP [cytosol] + H2O [cytosol] → ADP [cytosol] + L-alanyl-L-glutamine [cytosol] + H+ [cytosol] + phosphate [cytosol]
   Genes: (Staphylococcus_aureus_ST228_10497__.RAST.CDS.859 or Staphylococcus_aureus_ST228_10497__.RAST.CDS.855) or (Staphylococcus_aureus_ST228_10497__.RAST.CDS.861 or Staphylococcus_aureus_ST228_10497__.RAST.CDS.853) or (Staphylococcus_aureus_ST228_10497__.RAST.CDS.854 or Staphylococcus_aureus_ST228_10497__.RAST.CDS.858) or Staphylococcus_aureus_ST228_10497__.RAST.CDS.2314 or (Staphylococcus_aureus_ST228_10497__.RAST.CDS.857 or Staphylococcus_aureus_ST228_10497__.RAST.CDS.856 or Staphylococcus_aureus_ST228_10497__.RAST.CDS.209)

11. L-alanyl-L-glutamate transport via ABC system
   L-alanyl-L-glutamate [extracellular space] + ATP [cytosol] + H2O [cytosol] → ADP [cytosol] + L-alanyl-L-glutamate [cytosol] + H+ [cytosol] + phosphate [cytosol]
   Genes: (Staphylococcus_aureus_ST228_10497__.RAST.CDS.855 or Staphylococcus_aureus_ST228_10497__.RAST.CDS.859) or (Staphylococcus_aureus_ST228_10497__.RAST.CDS.853 or Staphylococcus_aureus_ST228_10497__.RAST.CDS.861) or (Staphylococcus_aureus_ST228_10497__.RAST.CDS.858 or Staphylococcus_aureus_ST228_10497__.RAST.CDS.854) or Staphylococcus_aureus_ST228_10497__.RAST.CDS.2314 or (Staphylococcus_aureus_ST228_10497__.RAST.CDS.857 or Staphylococcus_aureus_ST228_10497__.RAST.CDS.209 or Staphylococcus_aureus_ST228_10497__.RAST.CDS.856)

12. L-alanylglycine transport via ABC system
   L-alanylglycine [extracellular space] + ATP [cytosol] + H2O [cytosol] → ADP [cytosol] + L-alanylglycine [cytosol] + H+ [cytosol] + phosphate [cytosol]
   Genes: (Staphylococcus_aureus_ST228_10497__.RAST.CDS.859 or Staphylococcus_aureus_ST228_10497__.RAST.CDS.855) or (Staphylococcus_aureus_ST228_10497__.RAST.CDS.861 or Staphylococcus_aureus_ST228_10497__.RAST.CDS.853) or (Staphylococcus_aureus_ST228_10497__.RAST.CDS.854 or Staphylococcus_aureus_ST228_10497__.RAST.CDS.858) or Staphylococcus_aureus_ST228_10497__.RAST.CDS.2314 or (Staphylococcus_aureus_ST228_10497__.RAST.CDS.857 or Staphylococcus_aureus_ST228_10497__.RAST.CDS.856 or Staphylococcus_aureus_ST228_10497__.RAST.CDS.209)

13. L-alanyl-L-histidine transport via ABC system
   L-alanyl-L-histidine [extracellular space] + ATP [cytosol] + H2O [cytosol] → ADP [cytosol] + L-alanyl-L-histidine [cytosol] + H+ [cytosol] + phosphate [cytosol]
   Genes: (Staphylococcus_aureus_ST228_10497__.RAST.CDS.855 or Staphylococcus_aureus_ST228_10497__.RAST.CDS.859) or (Staphylococcus_aureus_ST228_10497__.RAST.CDS.861 or Staphylococcus_aureus_ST228_10497__.RAST.CDS.853) or (Staphylococcus_aureus_ST228_10497__.RAST.CDS.858 or Staphylococcus_aureus_ST228_10497__.RAST.CDS.854) or Staphylococcus_aureus_ST228_10497__.RAST.CDS.2314 or (Staphylococcus_aureus_ST228_10497__.RAST.CDS.857 or Staphylococcus_aureus_ST228_10497__.RAST.CDS.209 or Staphylococcus_aureus_ST228_10497__.RAST.CDS.856)

14. L-alanyl-L-leucine transport via ABC system
   L-alanyl-L-leucine [extracellular space] + ATP [cytosol] + H2O [cytosol] → ADP [cytosol] + L-alanyl-L-leucine [cytosol] + H+ [cytosol] + phosphate [cytosol]
   Genes: (Staphylococcus_aureus_ST228_10497__.RAST.CDS.859 or Staphylococcus_aureus_ST228_10497__.RAST.CDS.855) or (Staphylococcus_aureus_ST228_10497__.RAST.CDS.861 or Staphylococcus_aureus_ST228_10497__.RAST.CDS.853) or (Staphylococcus_aureus_ST228_10497__.RAST.CDS.854 or Staphylococcus_aureus_ST228_10497__.RAST.CDS.858) or Staphylococcus_aureus_ST228_10497__.RAST.CDS.2314 or (Staphylococcus_aureus_ST228_10497__.RAST.CDS.209 or Staphylococcus_aureus_ST228_10497__.RAST.CDS.857 or Staphylococcus_aureus_ST228_10497__.RAST.CDS.856)

15. Transport of Alanine via Pat4
   L-alanine [extracellular space] ⇌ L-alanine [cytosol]
   Genes: 1075077.3.1562.peg or 1075077.3.2280.peg

16. L-alanyl-L-threonine transport via ABC system
   L-alanyl-L-threonine [extracellular space] + ATP [cytosol] + H2O [cytosol] → ADP [cytosol] + L-alanyl-L-threonine [cytosol] + H+ [cytosol] + phosphate [cytosol]
   Genes: (Staphylococcus_aureus_ST228_10497__.RAST.CDS.859 or Staphylococcus_aureus_ST228_10497__.RAST.CDS.855) or (Staphylococcus_aureus_ST228_10497__.RAST.CDS.861 or Staphylococcus_aureus_ST228_10497__.RAST.CDS.853) or (Staphylococcus_aureus_ST228_10497__.RAST.CDS.858 or Staphylococcus_aureus_ST228_10497__.RAST.CDS.854) or Staphylococcus_aureus_ST228_10497__.RAST.CDS.2314 or (Staphylococcus_aureus_ST228_10497__.RAST.CDS.857 or Staphylococcus_aureus_ST228_10497__.RAST.CDS.209 or Staphylococcus_aureus_ST228_10497__.RAST.CDS.856)

17. L-alanine transport in via proton symport
   L-alanine [extracellular space] + H+ [extracellular space] → L-alanine [cytosol] + H+ [cytosol]
   Genes: Staphylococcus_aureus_ST228_10497__.RAST.CDS.1227

18. Alanine-Sodium Symporter
   L-alanine [extracellular space] + Sodium [extracellular space] → L-alanine [cytosol] + Sodium [cytosol]
   Genes: Staphylococcus_aureus_ST228_10497__.RAST.CDS.878

19. arbutin transport via PEP:Pyr PTS
   Arbutin [extracellular space] + Phosphoenolpyruvate [cytosol] → Arbutin 6-phosphate [cytosol] + Pyruvate [cytosol]
   Genes: Staphylococcus_aureus_ST228_10497__.RAST.CDS.949 and unknown genes

20. L-arabinose transport via ABC system, EC 3.6.3.17
   L-arabinose [extracellular space] + ATP [cytosol] + H2O [cytosol] → ADP [cytosol] + L-arabinose [cytosol] + H+ [cytosol] + phosphate [cytosol]
   Genes: Staphylococcus_aureus_ST228_10497__.RAST.CDS.186

21. L-arginine transport via ABC system, EC 3.6.3.21
   L-arginine [extracellular space] + ATP [cytosol] + H2O [cytosol] → ADP [cytosol] + L-arginine [cytosol] + H+ [cytosol] + phosphate [cytosol]
   Genes: 1075077.3.1723_30.peg

22. Y+Lat2 Utilized Transport
   L-arginine [extracellular space] + Ornithine [cytosol] ⇌ L-arginine [cytosol] + Ornithine [extracellular space]
   Genes: 1075077.3.1035.peg or 1075077.3.2479.peg

23. arsenobetaine transport in via ABC system
   Arsenobetaine [extracellular space] + ATP [cytosol] + H2O [cytosol] → ADP [cytosol] + Arsenobetaine [cytosol] + H+ [cytosol] + phosphate [cytosol]
   Genes: unknown gene and Staphylococcus_aureus_ST228_10497__.RAST.CDS.673 and unknown gene

24. arsenobetaine transport in via proton symport
   Arsenobetaine [extracellular space] + H+ [extracellular space] ⇌ Arsenobetaine [cytosol] + H+ [cytosol]
   Genes: Staphylococcus_aureus_ST228_10497__.RAST.CDS.1220 or Staphylococcus_aureus_ST228_10497__.RAST.CDS.2032

25. arsenite transport via diffusion
   arsenite [extracellular space] ⇌ arsenite [cytosol]
   Genes: Staphylococcus_aureus_ST228_10497__.RAST.CDS.1642

26. Arsenate transport via permease
   arsenate [extracellular space] ⇌ arsenate [cytosol]
   Genes: Staphylococcus_aureus_ST228_10497__.RAST.CDS.1642

27. L-aspartate reversible transport via proton symport
   L-aspartate [extracellular space] + H+ [extracellular space] ⇌ L-aspartate [cytosol] + H+ [cytosol]
   Genes: Staphylococcus_aureus_ST228_10497__.RAST.CDS.2232

28. Biotin transport via ABC system
   ATP [cytosol] + Biotin [extracellular space] + H2O [cytosol] → ADP [cytosol] + Biotin [cytosol] + H+ [cytosol] + phosphate [cytosol]

29. Benzamide transport via proton symport
   Benzamide [extracellular space] + H+ [extracellular space] ⇌ Benzamide [cytosol] + H+ [cytosol]

30. beta-glucuronidase reaction product export Benzoate
   benzoate [cytosol] → benzoate [extracellular space]

31. Calcium transport via proton antiport, irreversible
   calcium(2+) [extracellular space] + H+ [cytosol] → calcium(2+) [cytosol] + H+ [extracellular space]

32. cadmium transport out via ABC system, EC 3.6.3.3, 3.6.3.46
   ATP [cytosol] + Cadmium [cytosol] + H2O [cytosol] → ADP [cytosol] + Cadmium [extracellular space] + H+ [cytosol] + phosphate [cytosol]
   Genes: Staphylococcus_aureus_ST228_10497__.RAST.CDS.2410

33. L-cysteinylglycine transport via ABC system
   ATP [cytosol] + L-cysteinylglycine [extracellular space] + H2O [cytosol] → ADP [cytosol] + L-cysteinylglycine [cytosol] + H+ [cytosol] + phosphate [cytosol]
   Genes: (Staphylococcus_aureus_ST228_10497__.RAST.CDS.855 or Staphylococcus_aureus_ST228_10497__.RAST.CDS.859) or (Staphylococcus_aureus_ST228_10497__.RAST.CDS.861 or Staphylococcus_aureus_ST228_10497__.RAST.CDS.853) or (Staphylococcus_aureus_ST228_10497__.RAST.CDS.858 or Staphylococcus_aureus_ST228_10497__.RAST.CDS.854) or Staphylococcus_aureus_ST228_10497__.RAST.CDS.2314 or (Staphylococcus_aureus_ST228_10497__.RAST.CDS.857 or Staphylococcus_aureus_ST228_10497__.RAST.CDS.856 or Staphylococcus_aureus_ST228_10497__.RAST.CDS.209)

34. choline transport via ABC system
   ATP [cytosol] + Choline [extracellular space] + H2O [cytosol] → ADP [cytosol] + Choline [cytosol] + H+ [cytosol] + phosphate [cytosol]
   Genes: (Staphylococcus_aureus_ST228_10497__.RAST.CDS.2295 and Staphylococcus_aureus_ST228_10497__.RAST.CDS.2294 and Staphylococcus_aureus_ST228_10497__.RAST.CDS.2296 and Staphylococcus_aureus_ST228_10497__.RAST.CDS.2293) or Staphylococcus_aureus_ST228_10497__.RAST.CDS.674

35. choline transport via proton symport, reversible
   Choline [extracellular space] + H+ [extracellular space] ⇌ Choline [cytosol] + H+ [cytosol]
   Genes: Staphylococcus_aureus_ST228_10497__.RAST.CDS.2476

36. Choline ABC transport
   ATP [cytosol] + Choline sulfate [extracellular space] + H2O [cytosol] → ADP [cytosol] + Choline sulfate [cytosol] + H+ [cytosol] + phosphate [cytosol]
   Genes: Staphylococcus_aureus_ST228_10497__.RAST.CDS.2295 and Staphylococcus_aureus_ST228_10497__.RAST.CDS.2294 and Staphylococcus_aureus_ST228_10497__.RAST.CDS.2296 and Staphylococcus_aureus_ST228_10497__.RAST.CDS.2293

37. CO2 Transporter via Diffusion
   CO2 [extracellular space] ⇌ CO2 [cytosol]

38. cobalt transport in/out via permease (no H+)
   Co2+ [cytosol] ⇌ Co2+ [extracellular space]
   Genes: Staphylococcus_aureus_ST228_10497__.RAST.CDS.2226 or Staphylococcus_aureus_ST228_10497__.RAST.CDS.2196

39. L-carnitine transport via ABC system
   ATP [cytosol] + L-Carnitine [extracellular space] + H2O [cytosol] → ADP [cytosol] + L-Carnitine [cytosol] + H+ [cytosol] + phosphate [cytosol]
   Genes: Staphylococcus_aureus_ST228_10497__.RAST.CDS.2295 and Staphylococcus_aureus_ST228_10497__.RAST.CDS.2294 and Staphylococcus_aureus_ST228_10497__.RAST.CDS.2296 and Staphylococcus_aureus_ST228_10497__.RAST.CDS.2293

40. Crotono-betaine ABC transport
   ATP [cytosol] + crotonobetaine [extracellular space] + H2O [cytosol] → ADP [cytosol] + crotonobetaine [cytosol] + H+ [cytosol] + phosphate [cytosol]
   Genes: unknown gene and Staphylococcus_aureus_ST228_10497__.RAST.CDS.673 and unknown gene

41. L-cysteine transport via ABC system, EC 3.6.3.21
   ATP [cytosol] + L-cysteine [extracellular space] + H2O [cytosol] → ADP [cytosol] + L-cysteine [cytosol] + H+ [cytosol] + phosphate [cytosol]
   Genes: Staphylococcus_aureus_ST228_10497__.RAST.CDS.2262

42. cytidine transport in via proton symport
   Cytidine [extracellular space] + H+ [extracellular space] → Cytidine [cytosol] + H+ [cytosol]
   Genes: Staphylococcus_aureus_ST228_10497__.RAST.CDS.471

43. Cytidine Transport in via Sodium Symport
   Cytidine [extracellular space] + Sodium [extracellular space] → Cytidine [cytosol] + Sodium [cytosol]
   Genes: Staphylococcus_aureus_ST228_10497__.RAST.CDS.284

44. diacetyl transport out via proton antiport
   Diacetyl [cytosol] + H+ [extracellular space] → Diacetyl [extracellular space] + H+ [cytosol]

45. deoxyadenosine transport in via proton symport reversible
   2-deoxyadenosine [extracellular space] + H+ [extracellular space] ⇌ 2-deoxyadenosine [cytosol] + H+ [cytosol]
   Genes: Staphylococcus_aureus_ST228_10497__.RAST.CDS.471 and unknown gene

46. D-Alanine Transport via Proton Symport
   D-alanine [extracellular space] + H+ [extracellular space] ⇌ D-alanine [cytosol] + H+ [cytosol]
   Genes: (Staphylococcus_aureus_ST228_10497__.RAST.CDS.2286 or Staphylococcus_aureus_ST228_10497__.RAST.CDS.1567) or Staphylococcus_aureus_ST228_10497__.RAST.CDS.1227 or ((Staphylococcus_aureus_ST228_10497__.RAST.CDS.2286 or Staphylococcus_aureus_ST228_10497__.RAST.CDS.1567) and unknown gene)

47. deoxycytidine transport in via proton symport reversible
   Deoxycytidine [extracellular space] + H+ [extracellular space] ⇌ Deoxycytidine [cytosol] + H+ [cytosol]
   Genes: Staphylococcus_aureus_ST228_10497__.RAST.CDS.471

48. Gemcitabine (2,2-difluorodeoxycytidine) Purine nucleoside ABC transporter
   ATP [cytosol] + Gemcitabine [extracellular space] + H2O [cytosol] → ADP [cytosol] + Gemcitabine [cytosol] + H+ [cytosol] + phosphate [cytosol]

49. 2,2-Difluorodeoxyuridine export
   2,2-Difluorodeoxyuridine [cytosol] → 2,2-Difluorodeoxyuridine [extracellular space]

50. deoxyguanosine transport in via proton symport
   Deoxyguanosine [extracellular space] + H+ [extracellular space] → Deoxyguanosine [cytosol] + H+ [cytosol]
   Genes: Staphylococcus_aureus_ST228_10497__.RAST.CDS.471

51. deoxyinosine transport in via proton symport
   Deoxyinosine [extracellular space] + H+ [extracellular space] → Deoxyinosine [cytosol] + H+ [cytosol]
   Genes: Staphylococcus_aureus_ST228_10497__.RAST.CDS.471

52. Deoxyribose transport via ABC system
   ATP [cytosol] + 2-deoxy-D-ribose [extracellular space] + H2O [cytosol] → ADP [cytosol] + 2-deoxy-D-ribose [cytosol] + H+ [cytosol] + phosphate [cytosol]
   Genes: Staphylococcus_aureus_ST228_10497__.RAST.CDS.242 and unknown genes

53. d_Serine transport via proton symport
   H+ [extracellular space] + D-serine [extracellular space] ⇌ H+ [cytosol] + D-serine [cytosol]
   Genes: Staphylococcus_aureus_ST228_10497__.RAST.CDS.1567 or Staphylococcus_aureus_ST228_10497__.RAST.CDS.2286

54. deoxyuridine transport in via proton symport
   Deoxyuridine [extracellular space] + H+ [extracellular space] → Deoxyuridine [cytosol] + H+ [cytosol]
   Genes: Staphylococcus_aureus_ST228_10497__.RAST.CDS.471

55. D-Lactate Transport via Proton Symport
   H+ [extracellular space] + D-lactate [extracellular space] ⇌ H+ [cytosol] + D-lactate [cytosol]

56. ethanol reversible transport via proton symport
   Ethanol [extracellular space] + H+ [extracellular space] ⇌ Ethanol [cytosol] + H+ [cytosol]

57. Fucose 1-phosphate transport via phosphate antiport
   L-Fucose 1-phosphate [extracellular space] + 2 phosphate [cytosol] ⇌ L-Fucose 1-phosphate [cytosol] + 2 phosphate [extracellular space]
   Genes: Staphylococcus_aureus_ST228_10497__.RAST.CDS.194

58. iron (II) transport via ABC system
   ATP [cytosol] + Fe2+ [extracellular space] + H2O [cytosol] → ADP [cytosol] + Fe2+ [cytosol] + H+ [cytosol] + phosphate [cytosol]
   Genes: Staphylococcus_aureus_ST228_10497__.RAST.CDS.2436 or Staphylococcus_aureus_ST228_10497__.RAST.CDS.2402

59. iron (III) transport via ABC system, EC 3.6.3.30
   ATP [cytosol] + Fe3+ [extracellular space] + H2O [cytosol] → ADP [cytosol] + Fe3+ [cytosol] + H+ [cytosol] + phosphate [cytosol]

60. iron III transport
   Fe3+ [extracellular space] → Fe3+ [cytosol]
   Genes: Staphylococcus_aureus_ST228_10497__.RAST.CDS.314 and Staphylococcus_aureus_ST228_10497__.RAST.CDS.315

61. Ferrichrome transport via ABC module
   ATP [cytosol] + Ferrichrome [extracellular space] + H2O [cytosol] → ADP [cytosol] + Ferrichrome [cytosol] + H+ [cytosol] + phosphate [cytosol]
   Genes: (Staphylococcus_aureus_ST228_10497__.RAST.CDS.687 and Staphylococcus_aureus_ST228_10497__.RAST.CDS.686 and (Staphylococcus_aureus_ST228_10497__.RAST.CDS.685 or Staphylococcus_aureus_ST228_10497__.RAST.CDS.684)) or (Staphylococcus_aureus_ST228_10497__.RAST.CDS.600 and unknown genes or (Staphylococcus_aureus_ST228_10497__.RAST.CDS.2022 and Staphylococcus_aureus_ST228_10497__.RAST.CDS.2023) or (Staphylococcus_aureus_ST228_10497__.RAST.CDS.2024 or Staphylococcus_aureus_ST228_10497__.RAST.CDS.902 or Staphylococcus_aureus_ST228_10497__.RAST.CDS.88)

62. iron (III) dicitrate transport via ABC system
   ATP [cytosol] + 2 Citrate [extracellular space] + Fe3+ [extracellular space] + H2O [cytosol] → ADP [cytosol] + 2 Citrate [cytosol] + Fe3+ [cytosol] + H+ [cytosol] + phosphate [cytosol]
   Genes: Staphylococcus_aureus_ST228_10497__.RAST.CDS.563

63. formate transport in via proton symport
   Formate [extracellular space] + H+ [extracellular space] ⇌ Formate [cytosol] + H+ [cytosol]
   Genes: Staphylococcus_aureus_ST228_10497__.RAST.CDS.276 or Staphylococcus_aureus_ST228_10497__.RAST.CDS.2251

64. D-fructose transport via PEP:Pyr PTS
   D-Fructose [extracellular space] + Phosphoenolpyruvate [cytosol] → D-Fructose 1-phosphate [cytosol] + Pyruvate [cytosol]
   Genes: Staphylococcus_aureus_ST228_10497__.RAST.CDS.652 and Staphylococcus_aureus_ST228_10497__.RAST.CDS.652 and unknown gene and Staphylococcus_aureus_ST228_10497__.RAST.CDS.652 and Staphylococcus_aureus_ST228_10497__.RAST.CDS.949

65. Glucose-6-phosphate transport via phosphate antiport
   D-Glucose 6-phosphate [extracellular space] + 2 phosphate [cytosol] → D-Glucose 6-phosphate [cytosol] + 2 phosphate [extracellular space]
   Genes: Staphylococcus_aureus_ST228_10497__.RAST.CDS.194

66. Galactitol transport via PEP:Pyr PTS
   galactitol [extracellular space] + Phosphoenolpyruvate [cytosol] → Galactitol 1-phosphate [cytosol] + Pyruvate [cytosol]
   Genes: Staphylococcus_aureus_ST228_10497__.RAST.CDS.219 and Staphylococcus_aureus_ST228_10497__.RAST.CDS.220 and unknown gene and Staphylococcus_aureus_ST228_10497__.RAST.CDS.218 and Staphylococcus_aureus_ST228_10497__.RAST.CDS.949

67. D-galactose transport via ABC system, EC 3.6.3.17
   ATP [cytosol] + D-Galactose [extracellular space] + H2O [cytosol] → ADP [cytosol] + D-Galactose [cytosol] + H+ [cytosol] + phosphate [cytosol]

68. D-glucosamine transport via PEP:Pyr PTS
   D-Glucosamine [extracellular space] + Phosphoenolpyruvate [cytosol] → D-Glucosamine 6-phosphate [cytosol] + Pyruvate [cytosol]
   Genes: unknown gene and Staphylococcus_aureus_ST228_10497__.RAST.CDS.949

69. gbbtn[c] ABC transport
   ATP [cytosol] + gamma-butyrobetaine [extracellular space] + H2O [cytosol] → ADP [cytosol] + gamma-butyrobetaine [cytosol] + H+ [cytosol] + phosphate [cytosol]
   Genes: unknown gene and Staphylococcus_aureus_ST228_10497__.RAST.CDS.673 and unknown gene

70. D-gluconate transport via proton symport, reversible
   D-gluconate [extracellular space] + H+ [extracellular space] ⇌ D-gluconate [cytosol] + H+ [cytosol]
   Genes: Staphylococcus_aureus_ST228_10497__.RAST.CDS.2357

71. D-glucose transport via ABC system, EC 3.6.3.17
   ATP [cytosol] + D-glucose [extracellular space] + H2O [cytosol] → ADP [cytosol] + D-glucose [cytosol] + H+ [cytosol] + phosphate [cytosol]
   Genes: Staphylococcus_aureus_ST228_10497__.RAST.CDS.186

72. D-glucose transport via PEP:Pyr PTS
   D-glucose [extracellular space] + Phosphoenolpyruvate [cytosol] → D-Glucose 6-phosphate [cytosol] + Pyruvate [cytosol]
   Genes: ((Staphylococcus_aureus_ST228_10497__.RAST.CDS.2390 or Staphylococcus_aureus_ST228_10497__.RAST.CDS.161) and (Staphylococcus_aureus_ST228_10497__.RAST.CDS.161 or Staphylococcus_aureus_ST228_10497__.RAST.CDS.2390 or Staphylococcus_aureus_ST228_10497__.RAST.CDS.1293) and (Staphylococcus_aureus_ST228_10497__.RAST.CDS.2390 or Staphylococcus_aureus_ST228_10497__.RAST.CDS.161)) or ((Staphylococcus_aureus_ST228_10497__.RAST.CDS.2390 or Staphylococcus_aureus_ST228_10497__.RAST.CDS.161) and unknown gene and (Staphylococcus_aureus_ST228_10497__.RAST.CDS.2390 or Staphylococcus_aureus_ST228_10497__.RAST.CDS.161 or Staphylococcus_aureus_ST228_10497__.RAST.CDS.1293) and Staphylococcus_aureus_ST228_10497__.RAST.CDS.949 and (Staphylococcus_aureus_ST228_10497__.RAST.CDS.2390 or Staphylococcus_aureus_ST228_10497__.RAST.CDS.161)) or (Staphylococcus_aureus_ST228_10497__.RAST.CDS.215 and Staphylococcus_aureus_ST228_10497__.RAST.CDS.215)

73. L-glutamine transport via ABC system, EC 3.6.3.21
   ATP [cytosol] + L-glutamine [extracellular space] + H2O [cytosol] → ADP [cytosol] + L-glutamine [cytosol] + H+ [cytosol] + phosphate [cytosol]
   Genes: 1075077.3.1722_24.peg

74. L-glutamate transport via ABC system, EC 3.6.3.21
   ATP [cytosol] + L-glutamate [extracellular space] + H2O [cytosol] → ADP [cytosol] + L-glutamate [cytosol] + H+ [cytosol] + phosphate [cytosol]
   Genes: Staphylococcus_aureus_ST228_10497__.RAST.CDS.1729

75. L-glutamate transport via proton symport, reversible
   L-glutamate [extracellular space] + H+ [extracellular space] ⇌ L-glutamate [cytosol] + H+ [cytosol]
   Genes: Staphylococcus_aureus_ST228_10497__.RAST.CDS.2232

76. Glycyl-L-asparagine transport via ABC system
   ATP [cytosol] + Glycyl-L-asparagine [extracellular space] + H2O [cytosol] → ADP [cytosol] + Glycyl-L-asparagine [cytosol] + H+ [cytosol] + phosphate [cytosol]
   Genes: (Staphylococcus_aureus_ST228_10497__.RAST.CDS.859 or Staphylococcus_aureus_ST228_10497__.RAST.CDS.855) or (Staphylococcus_aureus_ST228_10497__.RAST.CDS.853 or Staphylococcus_aureus_ST228_10497__.RAST.CDS.861) or (Staphylococcus_aureus_ST228_10497__.RAST.CDS.854 or Staphylococcus_aureus_ST228_10497__.RAST.CDS.858) or Staphylococcus_aureus_ST228_10497__.RAST.CDS.2314 or (Staphylococcus_aureus_ST228_10497__.RAST.CDS.857 or Staphylococcus_aureus_ST228_10497__.RAST.CDS.856 or Staphylococcus_aureus_ST228_10497__.RAST.CDS.209)

77. Glycyl-L-aspartate transport via ABC system
   ATP [cytosol] + Glycyl-L-aspartate [extracellular space] + H2O [cytosol] → ADP [cytosol] + Glycyl-L-aspartate [cytosol] + H+ [cytosol] + phosphate [cytosol]
   Genes: (Staphylococcus_aureus_ST228_10497__.RAST.CDS.855 or Staphylococcus_aureus_ST228_10497__.RAST.CDS.859) or (Staphylococcus_aureus_ST228_10497__.RAST.CDS.853 or Staphylococcus_aureus_ST228_10497__.RAST.CDS.861) or (Staphylococcus_aureus_ST228_10497__.RAST.CDS.858 or Staphylococcus_aureus_ST228_10497__.RAST.CDS.854) or Staphylococcus_aureus_ST228_10497__.RAST.CDS.2314 or (Staphylococcus_aureus_ST228_10497__.RAST.CDS.856 or Staphylococcus_aureus_ST228_10497__.RAST.CDS.857 or Staphylococcus_aureus_ST228_10497__.RAST.CDS.209)

78. Glycine betaine transport via ABC system
   ATP [cytosol] + glycine betaine [extracellular space] + H2O [cytosol] → ADP [cytosol] + glycine betaine [cytosol] + H+ [cytosol] + phosphate [cytosol]
   Genes: (Staphylococcus_aureus_ST228_10497__.RAST.CDS.673 and unknown genes or Staphylococcus_aureus_ST228_10497__.RAST.CDS.673

79. Glycine betaine transport via proton symport, reversible
   glycine betaine [extracellular space] + H+ [extracellular space] ⇌ glycine betaine [cytosol] + H+ [cytosol]
   Genes: Staphylococcus_aureus_ST228_10497__.RAST.CDS.1220 or Staphylococcus_aureus_ST228_10497__.RAST.CDS.2032

80. glycerol-3-phosphate transport in via proton symport irreversible
   Glycerol 3-phosphate [extracellular space] + H+ [extracellular space] → Glycerol 3-phosphate [cytosol] + H+ [cytosol]
   Genes: Staphylococcus_aureus_ST228_10497__.RAST.CDS.307

81. Gly-Cys ABC transporter
   ATP [cytosol] + Gly-Cys [extracellular space] + H2O [cytosol] → ADP [cytosol] + Gly-Cys [cytosol] + H+ [cytosol] + phosphate [cytosol]
   Genes: (Staphylococcus_aureus_ST228_10497__.RAST.CDS.859 or Staphylococcus_aureus_ST228_10497__.RAST.CDS.855) or (Staphylococcus_aureus_ST228_10497__.RAST.CDS.861 or Staphylococcus_aureus_ST228_10497__.RAST.CDS.853) or (Staphylococcus_aureus_ST228_10497__.RAST.CDS.854 or Staphylococcus_aureus_ST228_10497__.RAST.CDS.858) or Staphylococcus_aureus_ST228_10497__.RAST.CDS.2314 or (Staphylococcus_aureus_ST228_10497__.RAST.CDS.856 or Staphylococcus_aureus_ST228_10497__.RAST.CDS.857 or Staphylococcus_aureus_ST228_10497__.RAST.CDS.209)

82. Glycerol Transport via Channel
   Glycerol [cytosol] ⇌ Glycerol [extracellular space]
   Genes: Staphylococcus_aureus_ST228_10497__.RAST.CDS.1167

83. Glycyl-L-glutamine transport via ABC system
   ATP [cytosol] + Glycyl-L-glutamine [extracellular space] + H2O [cytosol] → ADP [cytosol] + Glycyl-L-glutamine [cytosol] + H+ [cytosol] + phosphate [cytosol]
   Genes: (Staphylococcus_aureus_ST228_10497__.RAST.CDS.855 or Staphylococcus_aureus_ST228_10497__.RAST.CDS.859) or (Staphylococcus_aureus_ST228_10497__.RAST.CDS.853 or Staphylococcus_aureus_ST228_10497__.RAST.CDS.861) or (Staphylococcus_aureus_ST228_10497__.RAST.CDS.858 or Staphylococcus_aureus_ST228_10497__.RAST.CDS.854) or Staphylococcus_aureus_ST228_10497__.RAST.CDS.2314 or (Staphylococcus_aureus_ST228_10497__.RAST.CDS.857 or Staphylococcus_aureus_ST228_10497__.RAST.CDS.856 or Staphylococcus_aureus_ST228_10497__.RAST.CDS.209)

84. Glycyl-L-glutamate transport via ABC system
   ATP [cytosol] + Glycyl-L-glutamate [extracellular space] + H2O [cytosol] → ADP [cytosol] + Glycyl-L-glutamate [cytosol] + H+ [cytosol] + phosphate [cytosol]
   Genes: (Staphylococcus_aureus_ST228_10497__.RAST.CDS.859 or Staphylococcus_aureus_ST228_10497__.RAST.CDS.855) or (Staphylococcus_aureus_ST228_10497__.RAST.CDS.861 or Staphylococcus_aureus_ST228_10497__.RAST.CDS.853) or (Staphylococcus_aureus_ST228_10497__.RAST.CDS.858 or Staphylococcus_aureus_ST228_10497__.RAST.CDS.854) or Staphylococcus_aureus_ST228_10497__.RAST.CDS.2314 or (Staphylococcus_aureus_ST228_10497__.RAST.CDS.856 or Staphylococcus_aureus_ST228_10497__.RAST.CDS.857 or Staphylococcus_aureus_ST228_10497__.RAST.CDS.209)